Lipopolysaccharide biosynthesis in Brachyspira pilosicoli P43 6 78
Subsystem of AGORA2 Brachyspira pilosicoli P43 6 78, a genome-scale metabolic model of Brachyspira pilosicoli P43 6 78, version 2.01. It holds 30 reactions and 17 genes.

1. 3-deoxy-D-manno-octulosonic-acid 8-phosphate synthease, reversible (KDOPSr), EC 2.5.1.55
   D-Arabinose 5-phosphate + H2O + Phosphoenolpyruvate ⇌ 3-Deoxy-D-manno-octulosonate 8-phosphate + phosphate  (cytosol)
   Genes: BPP43_RS03205

2. 3-Deoxy-D-manno-octulosonate synthase (KDOS), EC 4.1.2.23
   D-Arabinose + Pyruvate → 3-Deoxy-D-manno-2-octulosonate  (cytosol)

3. 3-deoxy-manno-octulosonate cytidylyltransferase (KDOCT2), EC 2.7.7.38
   CTP + 3-Deoxy-D-manno-2-octulosonate → CMP-3-deoxy-D-manno-octulosonate + Diphosphate  (cytosol)
   Genes: (BPP43_RS09710 or WP_013243899.1) or (WP_013243479.1 or BPP43_RS00375)

4. 3-deoxy-D-manno-octulosonic acid transferase (CDOSKT), EC 2.4.99.13
   CMP-3-deoxy-D-manno-octulosonate + KDO-lipid IV(A) ⇌ CMP + H+ + KDO(2)-lipid IV(A)  (cytosol)
   Genes: BPP43_RS11010

5. Endotoxin Synthesis (lauroyl transferase) (EDTXS1), EC 2.3.1.-
   Dodecanoyl-ACP (n-C12:0ACP) + KDO(2)-lipid IV(A) → acyl carrier protein + KDO(2)-lipid IV(A) with laurate  (cytosol)
   Genes: WP_015274894.1 or BPP43_RS10310

6. Endotoxin Synthesis (myristoyl transferase) (EDTXS2), EC 2.3.1.-
   KDO(2)-lipid IV(A) with laurate + Myristoyl-ACP (n-C14:0ACP) → acyl carrier protein + KDO(2)-lipid (A)  (cytosol)

7. heptosyltransferase I (LPS core synthesis) (HEPT1), EC 2.4.1.-
   ADP-L-glycero-D-manno-heptose + KDO(2)-lipid (A) → ADP + H+ + heptosyl-kdo2-lipidA  (cytosol)

8. heptosyltransferase II (LPS core synthesis) (HEPT2), EC 2.4.1.-
   ADP-L-glycero-D-manno-heptose + heptosyl-kdo2-lipidA → ADP + H+ + heptosyl-heptosyl-kdo2-lipidA  (cytosol)
   Genes: BPP43_RS02335 or BPP43_RS00610

9. LPS heptose kinase I (LPS core synthesis) (HEPK1), EC 2.7.1.166
   ATP + heptosyl-heptosyl-kdo2-lipidA → ADP + H+ + phospho-heptosyl-heptosyl-kdo2-lipidA  (cytosol)

10. heptosyltransferase III (LPS core synthesis) (HEPT3), EC 2.4.1.-
   ADP-L-glycero-D-manno-heptose + phospho-heptosyl-heptosyl-kdo2-lipidA → ADP + H+ + heptosyl-phospho-heptosyl-heptosyl-kdo2-lipidA  (cytosol)

11. LPS heptose kinase II (LPS core synthesis) (HEPK2), EC 2.7.1.167
   ATP + heptosyl-phospho-heptosyl-heptosyl-kdo2-lipidA → ADP + H+ + phospho-heptosyl-phospho-heptosyl-heptosyl-kdo2-lipidA  (cytosol)

12. 3-deoxy-D-manno-octulosonic acid transferase III (LPS core biosynthesis) (MOAT3C), EC 2.4.99.12
   CMP-3-deoxy-D-manno-octulosonate + phospho-heptosyl-phospho-heptosyl-heptosyl-kdo2-lipidA → CMP + H+ + kdo-phospho-heptosyl-phospho-heptosyl-heptosyl-kdo2-lipidA  (cytosol)

13. rhamnosyltransferase I (LPS core biosynthesis) (RHAT1), EC 2.4.1.-
   dTDP-L-rhamnose + kdo-phospho-heptosyl-phospho-heptosyl-heptosyl-kdo2-lipidA → dTDP + H+ + inner core oligosaccharide lipid A (E coli)  (cytosol)

14. glucosyltransferase I (LPS core synthesis) (GLCTR1), EC 2.4.1.-
   inner core oligosaccharide lipid A (E coli) + UDPglucose → glucosyl-inner core oligosaccharide lipid A + H+ + UDP  (cytosol)

15. galactosyltransferase I (LPS core synthesis) (GALT1), EC 2.4.1.-
   glucosyl-inner core oligosaccharide lipid A + UDPglucose → galactosyl-glucosyl-inner core oligosaccharide lipid A + H+ + UDP  (cytosol)

16. glucosyltransferase II (LPS core synthesis) (GLCTR2), EC 2.4.1.-
   galactosyl-glucosyl-inner core oligosaccharide lipid A + UDPglucose → glucosyl-galactosyl-glucosyl-inner core oligosaccharide lipid A + H+ + UDP  (cytosol)

17. glucosyltransferase III (LPS core synthesis) (GLCTR3), EC 2.4.1.-
   glucosyl-galactosyl-glucosyl-inner core oligosaccharide lipid A + UDPglucose → glucosyl-glucosyl-galactosyl-glucosyl-inner core oligosaccharide lipid A + H+ + UDP  (cytosol)

18. heptosyltransferase IV (LPS core synthesis) (HEPT4), EC 2.4.1.56
   ADP-L-glycero-D-manno-heptose + glucosyl-glucosyl-galactosyl-glucosyl-inner core oligosaccharide lipid A → ADP + core oligosaccharide lipid A + H+  (cytosol)

19. 3-deoxy-D-manno-octulosonic acid transferase (MOAT), EC 2.4.99.12
   CMP-3-deoxy-D-manno-octulosonate + 2,3,23-Tetrakis(beta-hydroxymyristoyl)-D-glucosaminyl-1,6-beta-D-glucosamine 1,4-bisphosphate → CMP + H+ + KDO-lipid IV(A)  (cytosol)
   Genes: BPP43_RS11010

20. sedoheptulose 7-phosphate isomerase (reversible) (S7PIr), EC 5.3.1.-
   Sedoheptulose 7-phosphate ⇌ D-Glycero-D-manno-heptose 7-phosphate  (cytosol)

21. D-glycero-D-manno-heptose 7-phosphate kinase (GMHEPK), EC 2.7.1.167, 2.7.7.70
   ATP + D-Glycero-D-manno-heptose 7-phosphate → ADP + D-Glycero-D-manno-heptose 1,7-bisphosphate + H+  (cytosol)

22. D-glycero-D-manno-heptose 1,7-bisphosphate phosphatase (GMHEPPA), EC 3.1.3.82, 3.1.3.83
   D-Glycero-D-manno-heptose 1,7-bisphosphate + H2O → D-Glycero-D-manno-heptose 1-phosphate + phosphate  (cytosol)
   Genes: BPP43_RS10005

23. D-glycero-D-manno-hepose 1-phosphate adenyltransferase (GMHEPAT), EC 2.7.1.167, 2.7.7.70
   ATP + D-Glycero-D-manno-heptose 1-phosphate + H+ → ADP-D-glycero-D-manno-heptose + Diphosphate  (cytosol)

24. ADP-D-glycero-D-manno-heptose epimerase (AGMHE), EC 5.1.3.20
   ADP-D-glycero-D-manno-heptose → ADP-L-glycero-D-manno-heptose  (cytosol)
   Genes: BPP43_RS03060

25. dTDP-4-dehydrorhamnose reductase, reversible (TDPDRRr), EC 1.1.1.133
   dTDP-4-dehydro-6-deoxy-L-mannose(2-) + H+ + NADPH ⇌ dTDP-L-rhamnose + NADP+  (cytosol)

26. UDP-3-O-acetylglucosamine deacetylase (UHGADA), EC 3.5.1.108
   H2O + UDP-3-O-(3-hydroxytetradecanoyl)-N-acetylglucosamine → Acetate + UDP-3-O-(3-hydroxytetradecanoyl)-D-glucosamine  (cytosol)
   Genes: WP_015274994.1 or BPP43_RS11210

27. UDP-3-O-(3-hydroxymyristoyl)glucosamine acyltransferase (U23GAAT), EC 2.3.1.191
   (R)-3-Hydroxytetradecanoyl-[acyl-carrier protein] + UDP-3-O-(3-hydroxytetradecanoyl)-D-glucosamine → acyl carrier protein + H+ + UDP-2,3-bis(3-hydroxytetradecanoyl)glucosamine  (cytosol)
   Genes: BPP43_RS06830

28. Lipid A disaccaride synthase (LPADSS), EC 2.4.1.182
   2,3-Bis(3-hydroxytetradecanoyl)-beta-D-glucosaminyl 1-phosphate + UDP-2,3-bis(3-hydroxytetradecanoyl)glucosamine → H+ + Lipid A Disaccharide + UDP  (cytosol)
   Genes: WP_015274925.1 or BPP43_RS10590

29. Tetraacyldisaccharide 4kinase (TDSK), EC 2.7.1.130
   ATP + Lipid A Disaccharide → ADP + H+ + 2,3,23-Tetrakis(beta-hydroxymyristoyl)-D-glucosaminyl-1,6-beta-D-glucosamine 1,4-bisphosphate  (cytosol)

30. UDP-sugar hydrolase (USHD), EC 3.6.1.45
   H2O + UDP-2,3-bis(3-hydroxytetradecanoyl)glucosamine → 2 H+ + 2,3-Bis(3-hydroxytetradecanoyl)-beta-D-glucosaminyl 1-phosphate + UMP  (cytosol)